Histidine metabolism in Microcystis aeruginosa
Subsystem of Microcystis_aeruginosa_NIES-843_net_KBase_model (jackmeersman/ComputationalBiologyResearch), a genome-scale metabolic model of Microcystis aeruginosa. It holds 14 reactions and 16 genes.
The model file names no subsystems; reactions are grouped by the subsystem or pathway that their identifiers have in BiGG, VMH, KEGG or MetaCyc, so a group may be only a fragment of its pathway.

reaction | equation | compartment | EC | gene rule | PMID
rxn02320_c0: 5-Amino-2-oxopentanoate:2-oxoglutarate aminotransferase | 2-Oxoglutarate + L-histidinol-phosphate <=> L-Glutamate + imidazole acetol-phosphate | cytosol_0 | 2.6.1.9 | kb|g.1551.peg.1990 | -
rxn01639_c0: N-Formimino-L-glutamate formiminohydrolase | L-Glutamate + Formamide => H2O + N-Formimino-L-glutamate | cytosol_0 | 3.5.3.8 | kb|g.1551.peg.5199 | -
rxn01641_c0: 5-Formiminotetrahydrofolate:L-glutamate N-formiminotransferase | L-Glutamate + 5-Formiminotetrahydrofolate <=> Tetrahydrofolate + N-Formimino-L-glutamate | cytosol_0 | 2.1.2.5 | kb|g.1551.peg.4053 | -
rxn00789_c0: 1 5 phospho D ribosyl ATP diphosphate phospho alpha D ribosyl transferase | ATP + PRPP => PPi + H+ + Phosphoribosyl-ATP | cytosol_0 | 2.4.2.17 | ((kb|g.1551.peg.5666)) or ((kb|g.1551.peg.3627)) | -
rxn02834_c0: Phosphoribosyl-ATP pyrophosphohydrolase | H2O + Phosphoribosyl-ATP => PPi + 2 H+ + Phosphoribosyl-AMP | cytosol_0 | 3.6.1.31 | (kb|g.1551.peg.3326) and (kb|g.1551.peg.3326) | -
rxn02835_c0: 1-(5-phospho-D-ribosyl)-AMP 1,6-hydrolase | H2O + Phosphoribosyl-AMP <=> phosphoribosylformiminoaicar-phosphate | cytosol_0 | 3.5.4.19 | (kb|g.1551.peg.3326) and (kb|g.1551.peg.3326) | -
rxn03175_c0: N 5 Phospho D ribosylformimino 5 amino 1 5 phospho D ribosyl 4 imidazolecarboxamide ketol isomerase | H+ + phosphoribosylformiminoaicar-phosphate <=> phosphoribulosylformimino-AICAR-phosphate | cytosol_0 | 5.3.1.16 | kb|g.1551.peg.4484 | -
rxn03135_c0: Imidazole-glycerol-3-phosphate synthase | L-Glutamine + phosphoribulosylformimino-AICAR-phosphate => L-Glutamate + 2 H+ + D-erythro-imidazol-glycerol-phosphate + AICAR | cytosol_0 | 2.4.2.-, 4.1.3.-, 4.3.2.10 | (kb|g.1551.peg.4248) and (kb|g.1551.peg.2658) | -
rxn02473_c0: D-erythro-1-(Imidazol-4-yl)glycerol 3-phosphate hydro-lyase | D-erythro-imidazol-glycerol-phosphate => H2O + imidazole acetol-phosphate | cytosol_0 | 4.2.1.19 | ((kb|g.1551.peg.4325)) or ((kb|g.1551.peg.3109)) | -
rxn02160_c0: L-Histidinol-phosphate phosphohydrolase | H2O + L-histidinol-phosphate => Phosphate + L-Histidinol | cytosol_0 | 3.1.3.15 | kb|g.1551.peg.5776 | -
rxn02159_c0: L-Histidinol:NAD+ oxidoreductase | NAD + L-Histidinol <=> NADH + H+ + L-Histidinal | cytosol_0 | 1.1.1.23 | ((kb|g.1551.peg.1632 or kb|g.1551.peg.735)) or ((kb|g.1551.peg.735 or kb|g.1551.peg.1632)) | -
rxn00863_c0: L-Histidinal:NAD+ oxidoreductase | H2O + NAD + L-Histidinal => NADH + 2 H+ + L-Histidine | cytosol_0 | 1.1.1.23 | ((kb|g.1551.peg.1632 or kb|g.1551.peg.735)) or ((kb|g.1551.peg.735 or kb|g.1551.peg.1632)) | -
rxn00866_c0: L histidine carboxy lyase histamine forming | H+ + L-Histidine <=> CO2 + Histamine | cytosol_0 | 4.1.1.22, 4.1.1.28 | kb|g.1551.peg.2703 | -
rxn02853_c0: Imidazole acetaldehyde:NAD+ oxidoreductase | H2O + NAD + Imidazole acetaldehyde => NADH + 2 H+ + 4-Imidazoleacetate | cytosol_0 | 1.2.1.3 | kb|g.1551.peg.789 | -